Transport, ABC system in an organism or community that the file does not name
Subsystem of SRR9221937.asm1 (Gibbons-Lab/2021_microbiome_course_data), a genome-scale metabolic model of an organism or community that the file does not name. It holds 6 reactions and 11 genes.
The model file names no subsystems; reactions are grouped by the subsystem or pathway that their identifiers have in BiGG, VMH, KEGG or MetaCyc, so a group may be only a fragment of its pathway.

1. GABA transport via ABC system  periplasm
   4-Aminobutanoate [periplasm] + ATP [cytosol] + H2O [cytosol] → 4-Aminobutanoate [cytosol] + ADP [cytosol] + H+ [cytosol] + Phosphate [cytosol]
   Genes: k141_248_35

2. L Alaninylglutamate  LalaLglu  transport via ABC system  periplasm
   L-alanine-L-glutamate [periplasm] + ATP [cytosol] + H2O [cytosol] → L-alanine-L-glutamate [cytosol] + ADP [cytosol] + H+ [cytosol] + Phosphate [cytosol]
   Genes: k141_164_13 and k141_164_14 and k141_188_8 and k141_211_18 and k141_69_10

3. Carnosine transport via ABC system  periplasm
   ATP [cytosol] + L-Carnosine [periplasm] + H2O [cytosol] → ADP [cytosol] + L-Carnosine [cytosol] + H+ [cytosol] + Phosphate [cytosol]
   Genes: k141_164_13 and k141_164_14 and k141_188_8 and k141_211_18 and k141_69_10

4. Phenylacetaldehyde transport via ABC system  periplasm
   ATP [cytosol] + H2O [cytosol] + Phenylacetaldehyde [periplasm] → ADP [cytosol] + H+ [cytosol] + Phenylacetaldehyde [cytosol] + Phosphate [cytosol]
   Genes: k141_254_1

5. Phenyl ethylamine transport via ABC system  periplasm
   ATP [cytosol] + H2O [cytosol] + Phenethylamine [periplasm] → ADP [cytosol] + H+ [cytosol] + Phenethylamine [cytosol] + Phosphate [cytosol]
   Genes: k141_254_1

6. Urea transport via ABC system (periplasm)
   ATP [cytosol] + H2O [cytosol] + Urea [periplasm] → ADP [cytosol] + H+ [cytosol] + Phosphate [cytosol] + Urea [cytosol]
   Genes: (k141_36_31 and k141_36_32 and k141_36_34) or (k141_36_31 and k141_36_32 and k141_36_33 and k141_36_34)